Riboflavin metabolism in an organism or community that the file does not name
Subsystem of unknown_taxon_SEED_model (freiburgermsu/CommScores), a genome-scale metabolic model of an organism or community that the file does not name. It holds 10 reactions and 14 genes.
The model file names no subsystems; reactions are grouped by the subsystem or pathway that their identifiers have in BiGG, VMH, KEGG or MetaCyc, so a group may be only a fragment of its pathway.

- D-Ribulose5-phosphate → Formate + H+ + 3-4-dihydroxy-2-butanone4-phosphate in the cytosol. D ribulose 5 phosphate formate lyase L 3 4 dihydroxybutan 2 one 4 phosphate forming (EC 4.1.99.12), encoded by Ecoli_S20_assembly.RAST.CDS.3822 or Ecoli_S20_assembly.RAST.CDS.3822_mRNA.
- 4--1-D-Ribitylamino-5-aminouracil + 3-4-dihydroxy-2-butanone4-phosphate → 2 H2O + Phosphate + H+ + 6-7-Dimethyl-8--1-D-ribityllumazine in the cytosol. 5 amino 6 D ribitylaminouracil butanedionetransferase (EC 2.5.1.78), encoded by Ecoli_S20_assembly.RAST.CDS.2736 or Ecoli_S20_assembly.RAST.CDS.2736_mRNA.
- H+ + 2 6-7-Dimethyl-8--1-D-ribityllumazine → Riboflavin + 4--1-D-Ribitylamino-5-aminouracil in the cytosol. 6 7 Dimethyl 8 1 D ribityllumazine 6 7 dimethyl 8 1 D ribityllumazine 2 3 butanediyltransferase (EC 2.5.1.9), encoded by Ecoli_S20_assembly.RAST.CDS.260 or Ecoli_S20_assembly.RAST.CDS.260_mRNA.
- ATP + Riboflavin ⇌ ADP + FMN + H+ in the cytosol. ATP:riboflavin 5'-phosphotransferase (EC 2.7.1.26), encoded by Ecoli_S20_assembly.RAST.CDS.1898.
- ATP + FMN → PPi + FAD in the cytosol. ATP:FMN adenylyltransferase (EC 2.7.7.2), encoded by Ecoli_S20_assembly.RAST.CDS.1898.
- 3 H2O + GTP → PPi + Formate + 3 H+ + 2,5-Diamino-6-(5'-phosphoribosylamino)-4-pyrimidineone in the cytosol. GTP 7 8 8 9 dihydrolase diphosphate forming (EC 3.5.4.25), encoded by Ecoli_S20_assembly.RAST.CDS.894 or Ecoli_S20_assembly.RAST.CDS.894_mRNA.
- H2O + H+ + 2,5-Diamino-6-(5'-phosphoribosylamino)-4-pyrimidineone → NH3 + 5-Amino-6--5-phosphoribosylaminouracil in the cytosol. 2 5 Diamino 6 hydroxy 4 5 phosphoribosylamino pyrimidine 2 aminohydrolase (EC 3.5.4.26), encoded by Ecoli_S20_assembly.RAST.CDS.2735.
- NADP + 5-Amino-6--5-phosphoribitylaminouracil ⇌ NADPH + H+ + 5-Amino-6--5-phosphoribosylaminouracil in the cytosol. 5-amino-6-(5-phosphoribitylamino)uracil:NADP+ 1'-oxidoreductase (EC 1.1.1.193), encoded by Ecoli_S20_assembly.RAST.CDS.2735.
- H2O + H+ + 2,5-diamino-6-ribitylamino-4(3H)-pyrimidinone 5'-phosphate → NH3 + 5-Amino-6--5-phosphoribitylaminouracil in the cytosol. 2,5-diamino-6-ribitylamino-4(3H)-pyrimidinone 5'-phosphate deaminase (EC 3.5.4.-), encoded by Ecoli_S20_assembly.RAST.CDS.2735.
- H2O + 5-Amino-6--5-phosphoribitylaminouracil → Phosphate + 4--1-D-Ribitylamino-5-aminouracil in the cytosol. pyrimidine phosphatase (EC 3.1.3.-, 3.1.3.104), encoded by (Ecoli_S20_assembly.RAST.CDS.3388 or Ecoli_S20_assembly.RAST.CDS.3388_mRNA) and (Ecoli_S20_assembly.RAST.CDS.538 or Ecoli_S20_assembly.RAST.CDS.538_mRNA).

Genes: Ecoli_S20_assembly.RAST.CDS.3822, Ecoli_S20_assembly.RAST.CDS.3822_mRNA, Ecoli_S20_assembly.RAST.CDS.894, Ecoli_S20_assembly.RAST.CDS.894_mRNA, Ecoli_S20_assembly.RAST.CDS.3388, Ecoli_S20_assembly.RAST.CDS.3388_mRNA, Ecoli_S20_assembly.RAST.CDS.538, Ecoli_S20_assembly.RAST.CDS.538_mRNA, Ecoli_S20_assembly.RAST.CDS.1898, Ecoli_S20_assembly.RAST.CDS.2736, Ecoli_S20_assembly.RAST.CDS.2736_mRNA, Ecoli_S20_assembly.RAST.CDS.260, Ecoli_S20_assembly.RAST.CDS.260_mRNA, Ecoli_S20_assembly.RAST.CDS.2735